(S)-lactate fermentation to propanoate, acetate and hydrogen in an organism or community that the file does not name
Subsystem of filtered-Reactions.tbl (DriesClose/Validation-PaRMMoSaHN), a genome-scale metabolic model of an organism or community that the file does not name. It holds 7 reactions and 11 genes.

reaction | equation | compartment | EC | gene rule | PMID
ATP:acetate phosphotransferase | ATP + Acetate ⇌ ADP + Acetylphosphate | cytosol | 2.7.2.1 | EGBHEG_19490 | -
(S)-Lactate:NAD+ oxidoreductase | NAD + L-Lactate ⇌ H+ + Pyruvate + NADH | cytosol | 1.1.1.27 | EGBHEG_05185 or EGBHEG_11055 or EGBHEG_18560 | -
Acetyl-CoA:formate C-acetyltransferase | Pyruvate + CoA → Formate + Acetyl-CoA | cytosol | 2.3.1.54 | EGBHEG_18535 or EGBHEG_18545 | -
Pyruvate:carbon-dioxide ligase (ADP-forming) | Pyruvate + ATP + H2CO3 → Phosphate + H+ + ADP + Oxaloacetate | cytosol | 6.4.1.1 | EGBHEG_05000 or EGBHEG_06090 | -
(S)-malate hydro-lyase (fumarate-forming) | L-Malate ⇌ H2O + Fumarate | cytosol | 4.2.1.2 | EGBHEG_02865 or EGBHEG_15415 or EGBHEG_15620 | -
3-Mercaptolactate:NAD+ oxidoreductase | NAD + 3-Mercaptolactate ⇌ H+ + NADH + Mercaptopyruvate | cytosol | 1.1.1.27 | EGBHEG_05185 or EGBHEG_11055 or EGBHEG_18560 | -
propanoyl-CoA:formate C-propanoyltransferase | CoA + 2-Oxobutyrate → Formate + Propionyl-CoA | cytosol | 2.3.1.54 | EGBHEG_18535 or EGBHEG_18545 | -